One subsystem of HepG2 (SysBioChalmers/EnzymeConstrained_humanModels), a genome-scale metabolic model of an organism or community that the file does not name: 75 reactions and 50 genes.

1. HMR 2472, EC 1.14.19.-
   H+ + linolenoyl-CoA + NADPH + O2 -> (6Z,9Z,12Z,15Z)-octadecatetraenoyl-CoA + 2 H2O + NADP+  (cytosol)
   Genes: FADS2 or FADS1 or FADS3

2. HMR_2475, EC 2.3.1.199
   (6Z,9Z,12Z,15Z)-octadecatetraenoyl-CoA + malonyl-CoA -> 3-keto-eicosa-8,11,14,17-all-cis-tetraenoyl-CoA + CO2 + CoA  (cytosol)
   Genes: ELOVL5 or ELOVL1 or ELOVL4 or ELOVL3 or ELOVL7 or ELOVL6 or ELOVL2

3. HMR_2478, EC 1.1.1.330
   3-keto-eicosa-8,11,14,17-all-cis-tetraenoyl-CoA + H+ + NADPH -> 3(S)-hydroxy-all-cis-8,11,14,17-eicosatetraenoyl-CoA + NADP+  (cytosol)
   Genes: HSD17B12

4. HMR_2480, EC 4.2.1.134
   3(S)-hydroxy-all-cis-8,11,14,17-eicosatetraenoyl-CoA -> eicosa-(2E,8Z,11Z,14Z,17Z)-pentaenoyl-CoA + H2O  (cytosol)
   Genes: HACD3 or HIGD2A or HACD1 or HACD4 or HACD2

5. HMR_2482, EC 1.3.1.93
   eicosa-(2E,8Z,11Z,14Z,17Z)-pentaenoyl-CoA + H+ + NADPH -> (8Z,11Z,14Z,17Z)-eicosatetraenoyl-CoA + NADP+  (cytosol)
   Genes: TECR or TECRL

6. HMR 2484, EC 1.14.19.-
   (8Z,11Z,14Z,17Z)-eicosatetraenoyl-CoA + H+ + NADPH + O2 -> (5Z,8Z,11Z,14Z,17Z)-eicosapentaenoyl-CoA + 2 H2O + NADP+  (cytosol)
   Genes: FADS2 or FADS1 or FADS3

7. HMR_2486, EC 2.3.1.199
   (5Z,8Z,11Z,14Z,17Z)-eicosapentaenoyl-CoA + malonyl-CoA -> 3-oxo-docosa-7,10,13,16,19-all-cis-pentaenoyl-CoA + CO2 + CoA  (cytosol)
   Genes: ELOVL5 or ELOVL1 or ELOVL4 or ELOVL3 or ELOVL7 or ELOVL6 or ELOVL2

8. HMR_2489, EC 1.1.1.330
   3-oxo-docosa-7,10,13,16,19-all-cis-pentaenoyl-CoA + H+ + NADPH -> 3(S)-hydroxy-docosa-7,10,13,16,19-all-cis-pentaenoyl-CoA + NADP+  (cytosol)
   Genes: HSD17B12

9. HMR_2491, EC 4.2.1.134
   3(S)-hydroxy-docosa-7,10,13,16,19-all-cis-pentaenoyl-CoA -> 2-trans-7,10,13,16,19-all-cis-docosahexaenoyl-CoA + H2O  (cytosol)
   Genes: HACD3 or HIGD2A or HACD1 or HACD4 or HACD2

10. HMR_2493, EC 1.3.1.93
   2-trans-7,10,13,16,19-all-cis-docosahexaenoyl-CoA + H+ + NADPH -> (7Z,10Z,13Z,16Z,19Z)-docosapentaenoyl-CoA + NADP+  (cytosol)
   Genes: TECR or TECRL

11. HMR 2495
   (7Z,10Z,13Z,16Z,19Z)-docosapentaenoyl-CoA + H+ + NADPH + O2 -> (4Z,7Z,10Z,13Z,16Z,19Z)-docosahexaenoyl-CoA + 2 H2O + NADP+  (cytosol)

12. HMR_2497, EC 2.3.1.199
   (7Z,10Z,13Z,16Z,19Z)-docosapentaenoyl-CoA + malonyl-CoA -> 3-oxo-tetracosa-9,12,15,18,21-all-cis-pentaenoyl-CoA + CO2 + CoA  (cytosol)
   Genes: ELOVL5 or ELOVL1 or ELOVL4 or ELOVL3 or ELOVL7 or ELOVL6 or ELOVL2

13. HMR_2499, EC 1.1.1.330
   3-oxo-tetracosa-9,12,15,18,21-all-cis-pentaenoyl-CoA + H+ + NADPH -> 3(S)-hydroxy-tetracosa-9,12,15,18,21-all-cis-pentaenoyl-CoA + NADP+  (cytosol)
   Genes: HSD17B12

14. HMR_2501, EC 4.2.1.134
   3(S)-hydroxy-tetracosa-9,12,15,18,21-all-cis-pentaenoyl-CoA -> 2-trans-9,12,15,18,21-all-cis-tetracosahexaenoyl-CoA + H2O  (cytosol)
   Genes: HACD3 or HIGD2A or HACD1 or HACD4 or HACD2

15. HMR_2503, EC 1.3.1.93
   2-trans-9,12,15,18,21-all-cis-tetracosahexaenoyl-CoA + H+ + NADPH -> (9Z,12Z,15Z,18Z,21Z)-tetracosapentaenoyl-CoA + NADP+  (cytosol)
   Genes: TECR or TECRL

16. HMR_2505, EC 1.14.19.3
   (9Z,12Z,15Z,18Z,21Z)-tetracosapentaenoyl-CoA + H+ + NADH + O2 -> (6Z,9Z,12Z,15Z,18Z,21Z)-tetracosahexaenoyl-CoA + 2 H2O + NAD+  (cytosol)
   Genes: FADS2 or FADS1 or FADS3

17. HMR_2515, EC 2.3.1.199
   (8Z,11Z,14Z,17Z)-eicosatetraenoyl-CoA + malonyl-CoA -> 3-oxo-docosa-10,13,16,19-all-cis-tetraenoyl-CoA + CO2 + CoA  (cytosol)
   Genes: ELOVL5 or ELOVL1 or ELOVL4 or ELOVL3 or ELOVL7 or ELOVL6 or ELOVL2

18. HMR_2516, EC 1.1.1.330
   3-oxo-docosa-10,13,16,19-all-cis-tetraenoyl-CoA + H+ + NADPH -> 3(S)-hydroxy-docosa-10,13,16,19-all-cis-tetraenoyl-CoA + NADP+  (cytosol)
   Genes: HSD17B12

19. HMR_2518, EC 4.2.1.134
   3(S)-hydroxy-docosa-10,13,16,19-all-cis-tetraenoyl-CoA -> H2O + trans,cis,cis,cis,cis-2,10,13,16,19-docosapentaenoyl-CoA  (cytosol)
   Genes: HACD3 or HIGD2A or HACD1 or HACD4 or HACD2

20. HMR_2520, EC 1.3.1.93
   H+ + NADPH + trans,cis,cis,cis,cis-2,10,13,16,19-docosapentaenoyl-CoA -> 10,13,16,19-docosatetraenoyl-CoA + NADP+  (cytosol)
   Genes: TECR or TECRL

21. HMR_2522, EC 2.3.1.199
   10,13,16,19-docosatetraenoyl-CoA + malonyl-CoA -> 3-oxo-tetracosa-12,15,18,21-all-cis-tetraenoyl-CoA + CO2 + CoA  (cytosol)
   Genes: ELOVL5 or ELOVL1 or ELOVL4 or ELOVL3 or ELOVL7 or ELOVL6 or ELOVL2

22. HMR_2524, EC 1.1.1.330
   3-oxo-tetracosa-12,15,18,21-all-cis-tetraenoyl-CoA + H+ + NADPH -> 3(S)-hydroxy-tetracosa-12,15,18,21-all-cis-tetraenoyl-CoA + NADP+  (cytosol)
   Genes: HSD17B12

23. HMR_2526, EC 4.2.1.134
   3(S)-hydroxy-tetracosa-12,15,18,21-all-cis-tetraenoyl-CoA -> H2O + trans,cis,cis,cis,cis-2,12,15,18,21-tetracosapentaenoyl-CoA  (cytosol)
   Genes: HACD3 or HIGD2A or HACD1 or HACD4 or HACD2

24. HMR_2528, EC 1.3.1.93
   H+ + NADPH + trans,cis,cis,cis,cis-2,12,15,18,21-tetracosapentaenoyl-CoA -> 12,15,18,21-tetracosatetraenoyl-CoA + NADP+  (cytosol)
   Genes: TECR or TECRL

25. HMR_2510, EC 1.3.3.6
   (6Z,9Z,12Z,15Z,18Z,21Z)-tetracosahexaenoyl-CoA + O2 -> delta2-THA-CoA + H2O2  (peroxisome)
   Genes: ACOX3 or ACOX1

26. HMR_2511, EC 4.2.1.17
   delta2-THA-CoA + H2O -> 3-hydroxy-THA-CoA  (peroxisome)
   Genes: EHHADH

27. HMR_2512, EC 1.1.1.35, 1.1.1.211
   3-hydroxy-THA-CoA + NAD+ -> 3-keto-THA-CoA + H+ + NADH  (peroxisome)
   Genes: EHHADH or HSD17B4

28. HMR_2513, EC 2.3.1.16
   3-keto-THA-CoA + CoA -> (4Z,7Z,10Z,13Z,16Z,19Z)-docosahexaenoyl-CoA + acetyl-CoA  (peroxisome)
   Genes: ACAA1 or MYO5B

29. Very-Long-Chain 3-Oxoacyl Coenzyme A Synthase, EC 2.3.1.199
   linolenoyl-CoA + malonyl-CoA -> 3-oxoeicosa-cis,cis,cis-11,14,17-trienoyl-CoA + CO2 + CoA  (cytosol)
   Genes: ELOVL5 or ELOVL1 or ELOVL4 or ELOVL3 or ELOVL7 or ELOVL6 or ELOVL2

30. Very-Long-Chain 3-Oxoacyl Coenzyme A Reductase, EC 1.1.1.330
   3-oxoeicosa-cis,cis,cis-11,14,17-trienoyl-CoA + H+ + NADPH -> (3S)-hydroxy-eicosa-cis,cis,cis-11,14,17-trienoyl-CoA + NADP+  (cytosol)
   Genes: HSD17B12

31. Very-Long-Chain (3R)-3-Hydroxyacyl Coenzyme A Dehydratase, EC 4.2.1.134
   (3S)-hydroxy-eicosa-cis,cis,cis-11,14,17-trienoyl-CoA -> H2O + trans,cis,cis,cis-2,11,14,17-eicosatetraenoyl-CoA  (cytosol)
   Genes: HACD3 or HIGD2A or HACD1 or HACD4 or HACD2

32. Very-Long-Chain Enoyl Coenzyme A Reductase, EC 1.3.1.93
   H+ + NADPH + trans,cis,cis,cis-2,11,14,17-eicosatetraenoyl-CoA -> (11Z,14Z,17Z)-eicosatrienoyl-CoA + NADP+  (cytosol)
   Genes: TECR or TECRL

33. Very-Long-Chain 3-Oxoacyl Coenzyme A Synthase, EC 2.3.1.199
   (11Z,14Z,17Z)-eicosatrienoyl-CoA + malonyl-CoA -> 3-oxo-docosa-13,16,19-all-cis-trienoyl-CoA + CO2 + CoA  (cytosol)
   Genes: ELOVL5 or ELOVL1 or ELOVL4 or ELOVL3 or ELOVL7 or ELOVL6 or ELOVL2

34. Very-Long-Chain 3-Oxoacyl Coenzyme A Reductase, EC 1.1.1.330
   3-oxo-docosa-13,16,19-all-cis-trienoyl-CoA + H+ + NADPH -> 3(S)-hydroxy-docosa-13,16,19-all-cis-trienoyl-CoA + NADP+  (cytosol)
   Genes: HSD17B12

35. Very-Long-Chain (3R)-3-Hydroxyacyl Coenzyme A Dehydratase, EC 4.2.1.134
   3(S)-hydroxy-docosa-13,16,19-all-cis-trienoyl-CoA -> H2O + trans,cis,cis,cis-2,13,16,19-docosatetraenoyl-CoA  (cytosol)
   Genes: HACD3 or HIGD2A or HACD1 or HACD4 or HACD2

36. Very-Long-Chain Enoyl Coenzyme A Reductase, EC 1.3.1.93
   H+ + NADPH + trans,cis,cis,cis-2,13,16,19-docosatetraenoyl-CoA -> 13,16,19-docosatrienoyl-CoA + NADP+  (cytosol)
   Genes: TECR or TECRL

37. HMR_2544, EC 1.13.11.34
   EPA + O2 -> 5(S)-HpEPE  (cytosol)
   Genes: ALOX5

38. HMR_2545
   5(S)-HEPE + H2O <-> 5(S)-HpEPE + 2 H+  (cytosol)

39. HMR_2549
   5(S)-HpEPE <-> H2O + leukotriene A5  (cytosol)

40. HMR_2550
   H2O + leukotriene A5 -> 5,12-dihydroxy-(6E)-LTB5  (cytosol)

41. HMR_2551, EC 3.3.2.6
   H2O + leukotriene A5 <-> leukotriene B5  (cytosol)
   Genes: LTA4H

42. HMR_2553, EC 1.14.13.30
   leukotriene B5 + NADPH + O2 -> 20-hydroxy-LTB5 + H2O + NADP+  (cytosol)
   Genes: CYP4F11 or CYP4F22 or CYP4F2 or CYP4F8 or CYP4F3

43. HMR_2552, EC 4.4.1.20
   GSH + leukotriene A5 <-> leukotriene C5  (cytosol)
   Genes: LTC4S

44. HMR_2556, EC 2.3.2.2
   H2O + leukotriene C5 <-> glutamate + leukotriene D5  (cytosol)
   Genes: GGT5 or GGT1 or GGTLC2 or GGT7 or GGT2 or GGT6 or ENSG00000183038

45. HMR_2546, EC 1.1.1.184
   5(S)-HEPE + NADP+ <-> 5-oxo-EPE + H+ + NADPH  (cytosol)
   Genes: DHRS4 or CBR1 or CBR3

46. HMR_2548, EC 1.1.1.184
   5(S)-HEPE + NADP+ <-> 5-oxo-EPE + H+ + NADPH  (peroxisome)
   Genes: DHRS4 or CBR1 or CBR3

47. HMR_2555, EC 1.14.13.30
   leukotriene B5 + NADPH + O2 -> 20-hydroxy-LTB5 + H2O + NADP+  (endoplasmic reticulum)
   Genes: CYP4F11 or CYP4F22 or CYP4F2 or CYP4F8 or CYP4F3

48. HMR_2557, EC 1.14.99.1
   EPA + O2 -> 15(R)-HpEPE  (cytosol)
   Genes: PTGS2 or PTGS1

49. HMR 2558
   15(R)-HpEPE -> 15(S)-HpEPE  (cytosol)

50. HMR_2559
   15(S)-HEPE + H2O <-> 15(S)-HpEPE + 2 H+  (cytosol)

51. HMR 2560
   15(R)-HEPE + H2O <-> 15(R)-HpEPE + 2 H+  (cytosol)

52. HMR_2561, EC 1.13.11.34
   15(R)-HEPE + O2 -> 5(S),6(S)-epoxy-15(R)-HEPE + H2O  (cytosol)
   Genes: ALOX5

53. HMR_2562, EC 3.3.2.9, 3.3.2.10
   5(S),6(S)-epoxy-15(R)-HEPE + H2O -> 15-epi-lipoxin B5  (cytosol)
   Genes: EPHX2 or EPHX1

54. HMR_2563, EC 3.3.2.9, 3.3.2.10
   5(S),6(S)-epoxy-15(R)-HEPE + H2O -> 15-epi-lipoxin A5 + H+  (cytosol)
   Genes: EPHX2 or EPHX1

55. HMR_2565, EC 1.13.11.34
   EPA + O2 -> 5(S)-HpEPE  (nucleus)
   Genes: ALOX5

56. HMR_2566, EC 1.14.99.1
   EPA + O2 -> 15(R)-HpEPE  (nucleus)
   Genes: PTGS2 or PTGS1

57. HMR_2567
   15(R)-HEPE + H2O <-> 15(R)-HpEPE + 2 H+  (nucleus)

58. HMR_2568, EC 1.13.11.34
   15(R)-HEPE + O2 -> 5(S),6(S)-epoxy-15(R)-HEPE + H2O  (nucleus)
   Genes: ALOX5

59. HMR_2570, EC 1.14.99.1
   EPA + O2 -> 15(R)-HpEPE  (endoplasmic reticulum)
   Genes: PTGS2 or PTGS1

60. HMR 2571
   15(R)-HEPE + H2O <-> 15(R)-HpEPE + 2 H+  (endoplasmic reticulum)

61. HMR_2572, EC 1.13.11.34
   15(R)-HEPE + O2 -> 5(S),6(S)-epoxy-15(R)-HEPE + H2O  (endoplasmic reticulum)
   Genes: ALOX5

62. HMR_2573, EC 3.3.2.9, 3.3.2.10
   5(S),6(S)-epoxy-15(R)-HEPE + H2O -> 15-epi-lipoxin A5 + H+  (endoplasmic reticulum)
   Genes: EPHX2 or EPHX1

63. HMR_2574, EC 3.3.2.9, 3.3.2.10
   5(S),6(S)-epoxy-15(R)-HEPE + H2O -> 15-epi-lipoxin B5  (endoplasmic reticulum)
   Genes: EPHX2 or EPHX1

64. HMR_2576, EC 1.14.99.1
   EPA + O2 -> 15(R)-HpEPE  (peroxisome)
   Genes: PTGS2 or PTGS1

65. HMR_2577
   15(R)-HEPE + H2O <-> 15(R)-HpEPE + 2 H+  (peroxisome)

66. HMR_2578, EC 1.13.11.34
   15(R)-HEPE + O2 -> 5(S),6(S)-epoxy-15(R)-HEPE + H2O  (peroxisome)
   Genes: ALOX5

67. HMR_2579, EC 3.3.2.9, 3.3.2.10
   5(S),6(S)-epoxy-15(R)-HEPE + H2O -> 15-epi-lipoxin A5 + H+  (peroxisome)
   Genes: EPHX2 or EPHX1

68. HMR_2580, EC 3.3.2.9, 3.3.2.10
   5(S),6(S)-epoxy-15(R)-HEPE + H2O -> 15-epi-lipoxin B5  (peroxisome)
   Genes: EPHX2 or EPHX1

69. Prostaglandin-Endoperoxide Synthase, EC 1.14.99.1
   EPA + H+ + NADPH + O2 -> H2O + NADP+ + PGH3  (cytosol)
   Genes: PTGS2 or PTGS1 or TBCB

70. HMR_2583, EC 5.3.99.3
   PGH3 <-> prostaglandin E3  (cytosol)
   Genes: PTGES3 or PTGES2 or PTGES

71. HMR_2582, EC 1.14.99.1
   EPA + H+ + NADPH + O2 -> H2O + NADP+ + PGH3  (nucleus)
   Genes: PTGS2 or PTGS1 or TBCB

72. HMR_2584, EC 5.3.99.3
   PGH3 <-> prostaglandin E3  (nucleus)
   Genes: PTGES3 or PTGES2 or PTGES

73. HMR_2586, EC 1.13.11.34
   (18R)-HEPE + O2 -> 5,6-epoxy,(18R)-HEPE + H2O  (cytosol)
   Genes: ALOX5

74. HMR_2587
   5,12,18R-TriHEPE <-> 5,6-epoxy,(18R)-HEPE + H2O  (cytosol)

75. HMR_2588, EC 1.13.11.34
   (18R)-hydroxy-(5Z,8Z,11Z,14Z,16E)-eicosapentaenoic acid + O2 <-> 5,6-epoxy,(18R)-HEPE + H2O  (cytosol)
   Genes: ALOX5

Genes: FADS2, FADS1, FADS3, ELOVL5, ELOVL1, ELOVL4, ELOVL3, ELOVL7, ELOVL6, ELOVL2, HSD17B12, HACD3, HIGD2A, HACD1, HACD4, HACD2, TECR, TECRL, ACOX3, ACOX1, EHHADH, HSD17B4, ACAA1, MYO5B, ALOX5, DHRS4, CBR1, CBR3, LTA4H, LTC4S, CYP4F11, CYP4F22, CYP4F2, CYP4F8, CYP4F3, GGT5, GGT1, GGTLC2, GGT7, GGT2, GGT6, ENSG00000183038, PTGS2, PTGS1, EPHX2, EPHX1, TBCB, PTGES3, PTGES2, PTGES

Subsystem: Omega-3 fatty acid metabolism